Pentose and glucuronate interconversions in an organism or community that the file does not name
Subsystem of 1496.5999.PATRIC.KEGGprot.bhi (csbl/cdifficile_diet_interactions), a genome-scale metabolic model of an organism or community that the file does not name. It holds 8 reactions and 16 genes.
The model file names no subsystems; reactions are grouped by the subsystem or pathway that their identifiers have in BiGG, VMH, KEGG or MetaCyc, so a group may be only a fragment of its pathway.
Gene identifiers with a prefix, such as cdf:CD630_34880, appear to be sequence matches in KEGG and can belong to other species.

- UTP + Glucose-1-phosphate <-> PPi + UDP-glucose in the cytosol. GALU (EC 2.7.7.9), encoded by cdf:CD630_34880 or cdf:CD630_27150.
- 2,5-Dioxopentanoate + H2O + NADP <-> NADPH + 2-Oxoglutarate + 2 H+ in the cytosol. 2,5-dioxopentanoate:NADP+ 5-oxidoreductase (EC 1.2.1.26, 1.2.1.3), encoded by cdf:CD630_22060.
- 2-Dehydro-3-deoxy-D-xylonate <-> Glycolaldehyde + Pyruvate in the cytosol. 2-Dehydro-3-Deoxy-D-Pentonate Glycolaldehyde-Lyase (Pyruvate-Forming) (EC 4.1.2.28), encoded by lrs:PX52LOC_00995 or cdf:CD630_30000.
- L-ribulose-5-phosphate <-> D-Xylulose5-phosphate in the cytosol. L-ribulose-5-phosphate 4-epimerase (EC 5.1.3.4), encoded by cdf:CD630_22780.
- ATP + D-Lyxulose <-> ADP + H+ + D-Xylulose5-phosphate in the cytosol. Xylulokinase (EC 2.7.1.17), encoded by cdf:CD630_30650.
- Xylitol + NAD <-> D-Lyxulose + NADH + H+ in the cytosol. 2,3-cis-polyol(DPN) dehydrogenase (C3-5) (EC 1.1.1.9), encoded by cdf:CD630_23230 or cdc:CD196_2134 or cdf:CD630_04900 or cdf:CD630_23240.
- alpha-D-Xylose <-> D-Lyxulose in the cytosol. D-xylose aldose-ketose-isomerase (EC 5.3.1.5), encoded by cdf:CD630_30640.
- D-Altronate -> 2-keto-3-deoxygluconate + H2O in the cytosol. D-Altronate Hydro-Lyase (2-Dehydro-3-Deoxy-D-Gluconate-Forming) (EC 4.2.1.7), encoded by cdf:CD630_30020 or cdf:CD630_30030 or cdf:CD630_28720 or cdf:CD630_28710.